AGORA2 Acinetobacter baumannii NIPH 528: Glyoxylate and dicarboxylate metabolism
Organism: Acinetobacter baumannii NIPH 528
15 reactions and 20 genes.

1. formamidase (FORAMD), EC 3.5.1.49
   Formamide + Water → Formate + Ammonium  (cytosol)

2. Formate Dehydrogenase (FDH), EC 1.2.1.2
   Formate + Nicotinamide adenine dinucleotide → Carbon dioxide + Nicotinamide adenine dinucleotide - reduced  (cytosol)
   Genes: F916_RS18090 or F916_RS18085

3. glu-L[c]:ferredoxin oxidoreductase (transaminating) (GLFRDO), EC 1.4.7.1
   Oxidized ferredoxin + 2 L-glutamate ⇌ 2-Oxoglutarate + Reduced ferredoxin + L-glutamine  (cytosol)
   Genes: 1217636.3.2182_5.peg

4. Glyoxylate synthase, reversible (GLXS), EC 2.3.3.9
   Coenzyme A + proton + L-malate ⇌ Acetyl-CoA + glyoxylate + Water  (cytosol)
   Genes: 1217636.3.1670_45.peg

5. Glyoxylate Oxidase (GLXO1)
   glyoxylate + Water + Nicotinamide adenine dinucleotide → 2 proton + Nicotinamide adenine dinucleotide - reduced + oxalate(2-)  (cytosol)
   Genes: F916_RS16760 or F916_RS15225 or F916_RS06505 or F916_RS09815 or F916_RS08790 or F916_RS11160 or F916_RS13945 or F916_RS16995

6. Glycolate dehydrogenase (NAD) (GLYCLTDx), EC 1.1.1.26
   glyoxylate + proton + Nicotinamide adenine dinucleotide - reduced → glycolate + Nicotinamide adenine dinucleotide  (cytosol)
   Genes: F916_RS15965 and F916_RS15965

7. Glycolate Dehydrogenase (NADP) (GLYCLTDy), EC 1.1.1.79
   glyoxylate + proton + Nicotinamide adenine dinucleotide phosphate - reduced → glycolate + Nicotinamide adenine dinucleotide phosphate  (cytosol)
   Genes: F916_RS15965 and F916_RS15965

8. hydroxypyruvate isomerase (HPYRI), EC 5.3.1.22
   3-hydroxypyruvate ⇌ 2-Hydroxy-3-oxopropanoate  (cytosol)
   Genes: F916_RS07085

9. tartronate semialdehyde reductase irreversible (TRSAR)
   2-Hydroxy-3-oxopropanoate + proton + Nicotinamide adenine dinucleotide - reduced → D-glycerate + Nicotinamide adenine dinucleotide  (cytosol)
   Genes: F916_RS13675

10. tartronate semialdehyde reductase, NADP (TRSARry), EC 1.1.1.60
   2-Hydroxy-3-oxopropanoate + proton + Nicotinamide adenine dinucleotide phosphate - reduced ⇌ D-glycerate + Nicotinamide adenine dinucleotide phosphate  (cytosol)
   Genes: F916_RS13675

11. Phosphoglycolate Phosphatase (PGLYCP), EC 3.1.3.18
   2-phosphonatoglycolate(3-) + Water → glycolate + hydrogenphosphate  (cytosol)
   Genes: F916_RS05625 or F916_RS08130

12. (R,R)-tartrate carboxy-lyase (D-glycerate-forming), irreversible (TARCGLYLi)
   proton + L-tartrate → Carbon dioxide + D-glycerate  (cytosol)
   Genes: F916_RS08260 and F916_RS08260

13. L(+)-tartrate dehydratase (TARTD), EC 4.2.1.32
   L-tartrate → Water + Oxaloacetate  (cytosol)
   Genes: F916_RS09975 or F916_RS09980

14. tartrate dehydrogenase (TARTRDH), EC 1.1.1.93
   Nicotinamide adenine dinucleotide + L-tartrate ⇌ proton + Nicotinamide adenine dinucleotide - reduced + Oxaloglycolate  (cytosol)
   Genes: F916_RS08260 and F916_RS08260

15. meso-Tartaric acid:NAD+ oxidoreductase (TARTRDH2), EC 1.1.1.93
   Nicotinamide adenine dinucleotide + meso-Tartrate ⇌ proton + Nicotinamide adenine dinucleotide - reduced + Oxaloglycolate  (cytosol)
   Genes: F916_RS08260 and F916_RS08260